Aminosugars metabolism in Acinetobacter baumannii strain 400667.7
Subsystem of iCN718 strain model 400667.7, a genome-scale metabolic model of Acinetobacter baumannii strain 400667.7. It holds 9 reactions and 7 genes.

1. Glutamine-fructose-6-phosphate transaminase (GF6PTA), EC 2.6.1.16
   D-Fructose 6-phosphate + L-Glutamine => D-Glucosamine 6-phosphate + L-Glutamate  (cytosol)
   Genes: ABAYE0089

2. Phosphoglucosamine mutase (PGAMT), EC 5.4.2.10
   D-Glucosamine 1-phosphate <=> D-Glucosamine 6-phosphate  (cytosol)
   Genes: ABAYE0167

3. Glucosamine-1-phosphate N-acetyltransferase (G1PACT), EC 2.3.1.157, 2.3.1.4
   Acetyl-CoA + D-Glucosamine 1-phosphate => N-Acetyl-D-glucosamine 1-phosphate + CoA + H+  (cytosol)
   Genes: ABAYE0090

4. UDP-N-acetylglucosamine diphosphorylase (UAGDP), EC 2.7.7.23
   N-Acetyl-D-glucosamine 1-phosphate + H+ + UTP C9H11N2O15P3 <=> Diphosphate + UDP-N-acetyl-D-glucosamine  (cytosol)
   Genes: ABAYE0090

5. UDP-N-acetyl-D-glucosamine 2-epimerase (Hydrolysis) (UAG2EMA), EC 3.2.1.183, 5.1.3.14, 5.1.3.7
   H2O + UDP-N-acetyl-D-glucosamine <=> N-Acetyl-D-mannosamine + H+ + UDP C9H11N2O12P2  (cytosol)
   Genes: ABAYE0969

6. UDP-N-acetylglucosamine 2-epimerase (UAG2E), EC 5.1.3.14
   UDP-N-acetyl-D-glucosamine <=> UDP-N-acetyl-D-mannosamine  (cytosol)
   Genes: ABAYE0969

7. UDP-N-acetylglucosamine 1-carboxyvinyltransferase (UAGCVT), EC 2.5.1.7
   Phosphoenolpyruvate + UDP-N-acetyl-D-glucosamine => Phosphate + UDP-N-acetyl-3-O-(1-carboxyvinyl)-D-glucosamine  (cytosol)
   Genes: ABAYE3133

8. UDP-N-acetylenolpyruvoylglucosamine reductase (UAPGR), EC 1.3.1.98
   H+ + NADPH + UDP-N-acetyl-3-O-(1-carboxyvinyl)-D-glucosamine => NADP+ + UDP-N-acetylmuramate  (cytosol)
   Genes: ABAYE1526

9. Beta-N-acetylhexosaminidase, cytosol (AHEXASE3), EC 3.2.1.52
   N,N'-diacetylchitobiose + H2O => 2 N-Acetyl-D-glucosamine  (cytosol)
   Genes: ABAYE3272